One subsystem of AGORA2 Jonquetella anthropi E3 33 E1, a genome-scale metabolic model of Jonquetella anthropi E3 33 E1, version 2.01: 11 reactions and 9 genes.
Reactions are grouped by the subsystem they have in other AGORA2 strains.

reaction | equation | compartment | EC | gene rule | PMID
succinate dehyrdogenase | FADH2 + Ubiquinone-8 ⇌ FAD + Ubiquinol-8 | cytoplasm | 1.3.99.1 | - | -
fumarate reductase | Fumarate + Menaquinol 8 → Menaquinone 8 + Succinate | cytoplasm | 1.3.99.1 | - | -
succinate dehydrogenase | FAD + Succinate ⇌ FADH2 + Fumarate | cytoplasm | 1.3.5.2 | - | -
fumarate reductase | 2-Demethylmenaquinol 8 + Fumarate → 2-Demethylmenaquinone 8 + Succinate | cytoplasm | 1.3.99.1 | - | -
succinate dehydrogenase (irreversible) | Ubiquinone-8 + Succinate → Fumarate + Ubiquinol-8 | cytoplasm | 1.3.5.2 | - | -
fumarate reductase | Fumarate + Ubiquinol-8 → Ubiquinone-8 + Succinate | cytoplasm | 1.3.99.1 | - | -
succinyl-CoA synthetase (ADP-forming) | ATP + CoA + Succinate ⇌ ADP + phosphate + Succinyl-CoA | cytoplasm | 6.2.1.5 | - | -
2-oxoglutarate synthase (rev) | CO2 + Reduced ferredoxin + Succinyl-CoA ⇌ 2-Oxoglutarate + CoA + Oxidized ferredoxin + H+ | cytoplasm | 1.2.7.3 | GCWU000246_RS07680 or GCWU000246_RS03320 or GCWU000246_RS03330 or GCWU000246_RS07690 or GCWU000246_RS07685 or GCWU000246_RS03325 or GCWU000246_RS07675 or GCWU000246_RS03315 | -
Fumarase | Fumarate + H2O ⇌ L-malate | cytoplasm | 4.2.1.2 | GCWU000246_RS00860 | -
Malate Dehydrogenase | L-malate + NAD+ ⇌ H+ + NADH + Oxaloacetate | cytoplasm | 1.1.1.299, 1.1.1.37 | - | -
phosphoenolpyruvate carboxykinase | ATP + Oxaloacetate ⇌ ADP + CO2 + Phosphoenolpyruvate | cytoplasm | 4.1.1.49 | - | -

Subsystem: Citric acid cycle